Path2Models BMID000000142797: Pyruvate metabolism
Organism: Pectobacterium sp. (strain SCC3193)
39 reactions and 58 genes.
The model assigns no subsystems; reactions are grouped by the KEGG pathway of their KEGG reaction, so a group may be only a fragment of its pathway. Arrows are two-way because the pipeline did not curate directions.

1. Acetyl-CoA:acetyl-CoA C-acetyltransferase (MNXR341_i), EC 2.3.1.16, 2.3.1.9
   CoA + acetoacetyl-CoA(4-) <=> 2 acetyl-CoA(4-)  (intracellular)
   Genes: W5S_3169
   KEGG R00238

2. acetyl-CoA:enzyme N6-(dihydrolipoyl)lysine S-acetyltransferase (MNXR15075_i), EC 2.3.1.12
   dihydrolipoylprotein + acetyl-CoA(4-) <=> CoA + [Dihydrolipoyllysine-residue acetyltransferase] S-acetyldihydrolipoyllysine  (intracellular)
   Genes: W5S_3893 or W5S_3892 or W5S_3894
   KEGG R02569

3. R03270 (MNXR59470_i), EC 1.2.4.1
   H(+) + [Dihydrolipoyllysine-residue acetyltransferase] S-acetyldihydrolipoyllysine + Thiamine diphosphate <=> 2-Hydroxyethyl-ThPP + Enzyme N6-(lipoyl)lysine  (intracellular)
   Genes: W5S_3894 or W5S_3892 or W5S_3893
   KEGG R03270

4. pyruvate:thiamin diphosphate acetaldehydetransferase (decarboxylating) (MNXR59103_i), EC 1.2.4.1, 2.2.1.6, 4.1.1.1
   H(+) + H(+) + pyruvate + Thiamine diphosphate <=> CO(2) + 2-Hydroxyethyl-ThPP  (intracellular)
   Genes: W5S_3894 or W5S_0742 or W5S_3932 or W5S_3933 or W5S_3952 or W5S_3953 or W5S_4383 or W5S_4384 or W5S_3892 or W5S_3893
   KEGG R00014

5. ATP:oxaloacetate carboxy-lyase (transphosphorylating;phosphoenolpyruvate-forming) (MNXR4383_i), EC 4.1.1.49
   CO(2) + ADP + phosphoenolpyruvate <=> ATP + oxaloacetate  (intracellular)
   Genes: W5S_4232 or W5S_4501
   KEGG R00341

6. (S)-malate:NAD+ oxidoreductase (MNXR3464_i), EC 1.1.1.299, 1.1.1.37, 1.1.1.38
   H(+) + NADH(2-) + oxaloacetate <=> NAD(+) + (S)-malate  (intracellular)
   Genes: W5S_0689
   KEGG R00342

7. (S)-malate hydro-lyase (fumarate-forming) (MNXR2338_i), EC 4.2.1.2
   H2O + fumarate(2-) <=> (S)-malate  (intracellular)
   Genes: W5S_0916 or W5S_2285
   KEGG R01082

8. (S)-malate:NAD+ oxidoreductase (decarboxylating) (MNXR3470_i), EC 1.1.1.38, 1.1.1.39, 1.1.1.40, 4.1.1.3
   NAD(+) + (S)-malate <=> NADH(2-) + CO(2) + pyruvate  (intracellular)
   Genes: W5S_2955 or W5S_0882
   KEGG R00214

9. phosphate:oxaloacetate carboxy-lyase (adding phosphate;phosphoenolpyruvate-forming) (MNXR4381_i), EC 4.1.1.31
   H(+) + oxaloacetate + phosphate <=> CO(2) + H2O + phosphoenolpyruvate  (intracellular)
   Genes: W5S_4501 or W5S_4232
   KEGG R00345

10. (S)-Malate:NADP+ oxidoreductase(oxaloacetate-decarboxylating) (MNXR3471_i), EC 1.1.1.38, 1.1.1.39, 1.1.1.40, 4.1.1.3
   CO(2) + pyruvate + NADPH <=> NADP(+) + (S)-malate  (intracellular)
   Genes: W5S_0882
   KEGG R00216

11. (S)-Malate:(acceptor) oxidoreductase (MNXR59231_i), EC 1.1.5.4, 1.1.99.16
   H(+) + FAD + (S)-malate <=> H(+) + FADH2 + oxaloacetate  (intracellular)
   Genes: W5S_1322
   KEGG R01257

12. (S)-Lactate:oxaloacetate oxidoreductase (MNXR6946_i), EC 1.1.99.7
   pyruvate + (S)-malate <=> (S)-lactate + oxaloacetate  (intracellular)
   Genes: W5S_4593
   KEGG R01447

13. (S)-lactaldehyde:NAD+ oxidoreductase (MNXR3204_i), EC 1.2.1.-, 1.2.1.21, 1.2.1.22
   H2O + (S)-lactaldehyde + NAD(+) <=> 2 H(+) + NADH(2-) + (S)-lactate  (intracellular)
   Genes: W5S_4594
   KEGG R01446

14. (S)-Lactate:ferricytochrome-c 2-oxidoreductase (MNXR3190_i), EC 1.1.2.3
   2 H(+) + pyruvate + 2 ferrocytochrome c <=> (S)-lactate + 2 ferricytochrome c  (intracellular)
   Genes: W5S_4593
   KEGG R00196

15. (S)-Lactate:NAD+ oxidoreductase (MNXR3215_i), EC 1.1.1.27
   H(+) + NADH(2-) + pyruvate <=> (S)-lactate + NAD(+)  (intracellular)
   Genes: W5S_4593
   KEGG R00703

16. enzyme N6-(dihydrolipoyl)lysine:NAD+ oxidoreductase (MNXR60456_i), EC 1.8.1.4
   H(+) + NADH(2-) + Enzyme N6-(lipoyl)lysine <=> dihydrolipoylprotein + NAD(+)  (intracellular)
   Genes: W5S_3892 or W5S_3090 or W5S_3091 or W5S_3893 or W5S_3894
   KEGG R07618

17. acetaldehyde:NAD+ oxidoreductase (CoA-acetylating) (MNXR353_i), EC 1.2.1.10
   H(+) + NADH(2-) + acetyl-CoA(4-) <=> CoA + acetaldehyde + NAD(+)  (intracellular)
   Genes: W5S_2228
   KEGG R00228

18. pyruvaldehyde:NAD+ oxidoreductase (MNXR10051_i), EC 1.2.1.22, 1.2.1.23, 1.2.1.8
   H2O + methylglyoxal + NAD(+) <=> 2 H(+) + NADH(2-) + pyruvate  (intracellular)
   Genes: W5S_4594
   KEGG R00203

19. (R)-Lactate:NAD+ oxidoreductase (MNXR3212_i), EC 1.1.1.28
   H(+) + NADH(2-) + pyruvate <=> (R)-lactate + NAD(+)  (intracellular)
   Genes: W5S_1221 or W5S_2565
   KEGG R00704

20. ATP:pyruvate 2-O-phosphotransferase (MNXR4545_i), EC 2.7.1.40
   pyruvate + ATP <=> H(+) + ADP + phosphoenolpyruvate  (intracellular)
   Genes: W5S_2059 or W5S_2726 or W5S_3757 or W5S_1164 or W5S_2740
   KEGG R00200

21. ATP:pyruvate,water phosphotransferase (MNXR4414_i), EC 2.7.9.2
   H2O + pyruvate + ATP <=> 2 H(+) + AMP + phosphoenolpyruvate + phosphate  (intracellular)
   Genes: W5S_2740 or W5S_2059 or W5S_2726 or W5S_3757
   KEGG R00199

22. NTP:pyruvate O2-phosphotransferase (MNXR15015_i), EC 2.7.1.40
   pyruvate + ribonucleoside triphosphate <=> ribonucleoside diphosphate + phosphoenolpyruvate  (intracellular)
   Genes: W5S_2059 or W5S_2726 or W5S_3757 or W5S_2740
   KEGG R02320

23. GTP:oxaloacetate carboxy-lyase (adding GTP;phosphoenolpyruvate-forming) (MNXR55831_i), EC 4.1.1.32
   H(+) + oxaloacetate + GTP <=> CO(2) + GDP(2-) + phosphoenolpyruvate  (intracellular)
   Genes: W5S_4232 or W5S_4501
   KEGG R00431

24. pyruvate:ferredoxin 2-oxidoreductase (CoA-acetylating) (MNXR56605_i), EC 1.2.7.-, 1.2.7.1
   H(+) + CO(2) + reduced ferredoxin + acetyl-CoA(4-) <=> CoA + oxidized ferredoxin + pyruvate  (intracellular)
   Genes: W5S_1943 or W5S_3597 or W5S_3855 or W5S_3892 or W5S_3893 or W5S_3894 or W5S_4251 or W5S_0824
   KEGG R01196

25. Acetyl-CoA:formate C-acetyltransferase (MNXR4175_i), EC 1.97.1.4, 2.3.1.54
   CoA + pyruvate <=> acetyl-CoA(4-) + formate  (intracellular)
   Genes: W5S_1943 or W5S_3597 or W5S_3855 or W5S_4251 or W5S_3892 or W5S_3893 or W5S_3894
   KEGG R00212

26. acetyl-CoA:3-methyl-2-oxobutanoate C-acetyltransferase (thioester-hydrolysing, carboxymethyl-forming) (MNXR3135_i), EC 2.3.3.13, 4.1.3.12
   H2O + acetyl-CoA(4-) + 3-methyl-2-oxobutanoate <=> H(+) + CoA + (2S)-2-isopropylmalate(2-)  (intracellular)
   Genes: W5S_3935
   KEGG R01213

27. acetyl-CoA:phosphate acetyltransferase (MNXR4502_i), EC 2.3.1.8
   CoA + acetyl phosphate(2-) <=> acetyl-CoA(4-) + phosphate  (intracellular)
   Genes: W5S_1368
   KEGG R00230

28. acetyl-CoA:glyoxylate C-acetyltransferase (thioester-hydrolysing, carboxymethyl-forming) (MNXR3388_i), EC 2.3.3.9, 4.1.3.2
   H2O + acetyl-CoA(4-) + glyoxylate <=> H(+) + CoA + (S)-malate  (intracellular)
   Genes: W5S_4114
   KEGG R00472

29. (S)-malate:NADP+ oxidoreductase (MNXR3468_i), EC 1.1.1.299, 1.1.1.82
   H(+) + oxaloacetate + NADPH <=> NADP(+) + (S)-malate  (intracellular)
   Genes: W5S_0689
   KEGG R00343

30. acetyl adenylate:CoA acetyltransferase (MNXR56276_i), EC 6.2.1.1
   H(+) + AMP + acetyl-CoA(4-) <=> CoA + acetyl AMP  (intracellular)
   Genes: W5S_0805
   KEGG R00236

31. ATP:acetate adenylyltransferase (MNXR56306_i), EC 6.2.1.1
   H(+) + acetate + ATP <=> diphosphate(3-) + acetyl AMP  (intracellular)
   Genes: W5S_0805
   KEGG R00316

32. diphosphate:acetate phosphotransferase (MNXR8294_i), EC 2.7.2.12
   acetyl phosphate(2-) + phosphate <=> diphosphate(3-) + acetate  (intracellular)
   Genes: W5S_1369
   KEGG R00320

33. ATP:acetate phosphotransferase (MNXR390_i), EC 2.7.2.1, 2.7.2.15
   acetyl phosphate(2-) + ADP <=> acetate + ATP  (intracellular)
   Genes: W5S_1369
   KEGG R00315

34. Acetyl phosphate phosphohydrolase (MNXR461_i), EC 3.6.1.7
   H2O + acetyl phosphate(2-) <=> H(+) + acetate + phosphate  (intracellular)
   Genes: W5S_2830
   KEGG R00317

35. Acetate:CoA ligase (ADP-forming) (MNXR9724_i), EC 6.2.1.13
   CoA + acetate + ATP <=> acetyl-CoA(4-) + ADP + phosphate  (intracellular)
   Genes: W5S_0805
   KEGG R00229

36. Acetyl-CoA:carbon-dioxide ligase (ADP-forming) (MNXR358_i), EC 6.4.1.2
   H(+) + malonyl-CoA(5-) + ADP + phosphate <=> acetyl-CoA(4-) + ATP + bicarbonate  (intracellular)
   Genes: W5S_0268 or W5S_0269 or W5S_1351 or W5S_3343
   KEGG R00742

37. ITP:oxaloacetate carboxy-lyase (adding ITP; phosphoenolpyruvate-forming) (MNXR57656_i), EC 4.1.1.32, 4.1.1.49
   H(+) + CO(2) + phosphoenolpyruvate + IDP <=> ITP(3-) + oxaloacetate  (intracellular)
   Genes: W5S_4232 or W5S_4501
   KEGG R00726

38. (R)-S-Lactoylglutathione methylglyoxal-lyase (isomerizing) (MNXR3231_i), EC 4.4.1.5
   methylglyoxal + glutathione <=> (R)-S-lactoylglutathionate(1-)  (intracellular)
   Genes: W5S_2453 or W5S_2639
   KEGG R02530

39. Succinate:ubiquinone oxidoreductase (MNXR35686_i), EC 1.3.5.1
   succinate(2-) + Ubiquinone <=> Ubiquinol + fumarate(2-)  (intracellular)
   Genes: W5S_0923 or W5S_2596 or W5S_3092 or W5S_3093 or W5S_3094 or W5S_3095 or W5S_4092 or W5S_4093 or W5S_4094 or W5S_4095
   KEGG R02164

Genes: W5S_3894, W5S_0742, W5S_3932, W5S_3933, W5S_3952, W5S_3953, W5S_4383, W5S_4384, W5S_3892, W5S_3893, W5S_2059, W5S_2726, W5S_3757, W5S_1164, W5S_2740, W5S_3090, W5S_3091, W5S_4232, W5S_4501, W5S_0916, W5S_2285, W5S_0689, W5S_3169, W5S_3935, W5S_2228, W5S_1368, W5S_1369, W5S_4594, W5S_2453, W5S_2639, W5S_1221, W5S_2565, W5S_2955, W5S_0882, W5S_1943, W5S_3597, W5S_3855, W5S_4251, W5S_1322, W5S_4114, W5S_4593, W5S_0805, W5S_0268, W5S_0269, W5S_1351, W5S_3343, W5S_2830, W5S_0824, W5S_0923, W5S_2596, W5S_3092, W5S_3093, W5S_3094, W5S_3095, W5S_4092, W5S_4093, W5S_4094, W5S_4095